gamma-resorcylate degradation II in Enterobacter hormaechei
Subsystem of Enterobacter-Hormaechei (paromita98/RECONSTRUCTION-OF-GENOME-SCALE-METABOLIC-MODEL), a genome-scale metabolic model of Enterobacter hormaechei. It holds 5 reactions.

1. Benzene-1,2,4-triol:oxygen 1,2-oxidoreductase (decyclizing), EC 1.13.11.37
   O2 + Hydroxyquinol → 2 H+ + Maleylacetate  (cytosol)
   KEGG R03891; MetaNetX MNXR108506

2. 3-oxoadipate:NAD+ oxidoreductase, EC 1.3.1.32
   H+ + NADH + Maleylacetate → NAD + 3-Oxoadipate  (cytosol)
   KEGG R02988; MetaNetX MNXR107871

3. 3-oxoadipate:NADP+ oxidoreductase, EC 1.3.1.32
   H+ + NADPH + Maleylacetate → NADP + 3-Oxoadipate  (cytosol)
   KEGG R02989; MetaNetX MNXR107872

4. Benzene-1,2,4-triol:oxygen 1,2-oxidoreductase (decyclizing), EC 1.13.11.37
   O2 + Hydroxyquinol → 2 H+ + 3-Hydroxy-cis,cis-muconate  (cytosol)
   KEGG R03891; MetaNetX MNXR108506

5. maleylacetate reductase, EC 1.3.1.32
   H+ + NADH + 5-Methylmaleylacetate → NAD + 2-Methyl-3-oxoadipate  (cytosol)